Path2Models BMID000000141918: Biosynthesis of ansamycins
Organism: Corynebacterium jeikeium (strain K411)
1 reaction and 1 gene.
The model assigns no subsystems; reactions are grouped by the KEGG pathway of their KEGG reaction, so a group may be only a fragment of its pathway. Arrows are two-way because the pipeline did not curate directions.

1. sedoheptulose-7-phosphate:D-glyceraldehyde-3-phosphate glycolaldehydetransferase (MNXR60191_i), EC 2.2.1.-, 2.2.1.1
   sedoheptulose 7-phosphate(2-) + 1-deoxy-1-imino-D-erythrose 4-phosphate <-> 3-amino-3-deoxy-D-fructose 6-phosphate + D-ribose 5-phosphate  (intracellular)
   Genes: jk0992